Path2Models BMID000000140985: Vitamin B6 metabolism
Organism: Sorangium cellulosum (strain So ce56)
9 reactions and 5 genes.
The model assigns no subsystems; reactions are grouped by the KEGG pathway of their KEGG reaction, so a group may be only a fragment of its pathway. Arrows are two-way because the pipeline did not curate directions.

1. Pyridoxamine:oxygen oxidoreductase (deaminating), EC 1.4.3.5
   H2O + dioxygen + pyridoxaminium(1+) ⇌ NH4(+) + hydrogen peroxide + pyridoxal  (intracellular)
   Genes: sce5083

2. Pyridoxamine-5'-phosphate:oxygen oxidoreductase (deaminating), EC 1.4.3.5
   H2O + pyridoxamine 5'-phosphate(1-) + dioxygen ⇌ NH4(+) + pyridoxal 5'-phosphate + hydrogen peroxide  (intracellular)
   Genes: sce5083

3. Pyridoxine 5-phosphate:oxygen oxidoreductase, EC 1.4.3.5
   dioxygen + pyridoxine 5'-phosphate(2-) ⇌ pyridoxal 5'-phosphate + hydrogen peroxide  (intracellular)
   Genes: sce5083

4. Pyridoxine:oxygen oxidoreductase (deaminating), EC 1.1.3.12, 1.4.3.5
   dioxygen + pyridoxine ⇌ hydrogen peroxide + pyridoxal  (intracellular)
   Genes: sce5083

5. Pyridoxine:NADP+ 4-oxidoreductase, EC 1.1.1.65
   H(+) + pyridoxal + NADPH ⇌ pyridoxine + NADP(+)  (intracellular)
   Genes: sce5083

6. NAD-dependent threonine 4-phosphate dehydrogenase, EC 1.1.1.262
   2 H(+) + NADH(2-) + (2S)-2-amino-3-oxo-4-(phosphonatooxy)butanoate ⇌ 4-(phosphonooxy)-L-threonine + NAD(+)  (intracellular)
   Genes: sce6444

7. O-Phospho-4-hydroxy-L-threonine phospho-lyase (adding water), EC 4.2.3.1
   H2O + 4-(phosphonooxy)-L-threonine ⇌ 4-hydroxy-L-threonine + phosphate  (intracellular)
   Genes: sce9206

8. O-Phospho-4-hydroxy-L-threonine:2-oxoglutarate aminotransferase, EC 2.6.1.52
   2-oxoglutarate + 4-(phosphonooxy)-L-threonine ⇌ (R)-3-hydroxy-2-oxo-4-(phosphonatoooxy)butanoate + L-glutamate  (intracellular)
   Genes: sce4397

9. pyridoxine 5'-phosphate synthase, EC 2.6.99.2
   H(+) + 2 H2O + pyridoxine 5'-phosphate(2-) + phosphate ⇌ 3-ammonio-2-oxopropyl phosphate(1-) + 1-deoxy-D-xylulose 5-phosphate(2-)  (intracellular)
   Genes: sce5839